De Novo Triacylglycerol Biosynthesis TG(20:3(8Z,11Z,14Z)/18:3(6Z,9Z,12Z)/22:2(13Z,16Z)) (SMP0035049, PW035951)

Organism: Homo sapiens
Category: Metabolic

Summary:
A triglyceride (TG, triacylglycerol, TAG, or triacylglyceride) is an ester derived from glycerol and three fatty acids. Triglycerides are the main constituents of body fat in humans and other animals, as well as vegetable fat. They are also present in the blood to enable the bidirectional transference of adipose fat and blood glucose from the liver, and are a major component of human skin oils. (Wikipedia) De novo biosynthesis of triglycerides is also known as the phosphatidic acid pathway, and it is mainly associated with the liver and adipose tissue. All membrane-localized enzymes are coloured dark green in the image. First, dihydroxyacetone phosphate (or glycerone phosphate) from glycolysis is used by the cytosolic enzyme glycerol-3-phosphate dehydrogenase [NAD(+)] to synthesize sn-glycerol 3-phosphate. Second, the mitochondrial outer membrane enzyme glycerol-3-phosphate acyltransferase esterifies an acyl-group to the sn-1 position of sn-glycerol 3-phosphate to form 1-acyl-sn-glycerol 3-phosphate (lysophosphatidic acid or LPA). The next three steps are localized to the endoplasmic reticulum membrane. The enzyme 1-acyl-sn-glycerol-3-phosphate acyltransferase converts LPA into phosphatidic acid (1,2-diacyl-sn-glycerol 3-phosphate) by esterifying an acyl-group to the sn-2 position of the glycerol backbone. Next, magnesium-dependent phosphatidate phosphatase catalyzes the conversion of phosphatidic acid into diacylglycerol. Last, the enzyme diacylglycerol O-acyltransferase synthesizes triacylglycerol from diacylglycerol and a fatty acyl-CoA.

Proteins:
Glycerol-3-phosphate acyltransferase 1, mitochondrial (GPAM, Q9HCL2); Glycerol-3-phosphate dehydrogenase [NAD(+)], cytoplasmic (GPD1, P21695); 1-acyl-sn-glycerol-3-phosphate acyltransferase alpha (AGPAT1, Q99943); Diacylglycerol O-acyltransferase 1 (DGAT1, O75907); Phosphatidate phosphatase LPIN1 (LPIN1, Q14693)

Metabolites:
Coenzyme A; DG(20:3(8Z,11Z,14Z)/18:3(6Z,9Z,12Z)/0:0); Dihomo-gamma-Linolenoyl-CoA; Dihydroxyacetone phosphate; Docosadienoyl-CoA; Glycerol 3-phosphate; Hydrogen Ion; LPA(20:3(8Z,11Z,14Z)/0:0); NAD; NADH; PA(20:3(8Z,11Z,14Z)/18:3(6Z,9Z,12Z)); Phosphate; TG(20:3(8Z,11Z,14Z)/18:3(6Z,9Z,12Z)/22:2(13Z,16Z)); Water; gamma-Linolenoyl-CoA

Steps:
1. NADH + Dihydroxyacetone phosphate + Hydrogen Ion => NAD + Glycerol 3-phosphate; catalysed by Glycerol-3-phosphate dehydrogenase [NAD(+)], cytoplasmic (GPD1)
2. Dihomo-gamma-Linolenoyl-CoA + Glycerol 3-phosphate => Coenzyme A + LPA(20:3(8Z,11Z,14Z)/0:0); catalysed by Glycerol-3-phosphate acyltransferase 1, mitochondrial (GPAM)
3. gamma-Linolenoyl-CoA + LPA(20:3(8Z,11Z,14Z)/0:0) => Coenzyme A + PA(20:3(8Z,11Z,14Z)/18:3(6Z,9Z,12Z)); catalysed by 1-acyl-sn-glycerol-3-phosphate acyltransferase alpha (AGPAT1)
4. Water + PA(20:3(8Z,11Z,14Z)/18:3(6Z,9Z,12Z)) => DG(20:3(8Z,11Z,14Z)/18:3(6Z,9Z,12Z)/0:0) + Phosphate; catalysed by Phosphatidate phosphatase LPIN1 (LPIN1)
5. DG(20:3(8Z,11Z,14Z)/18:3(6Z,9Z,12Z)/0:0) + Docosadienoyl-CoA => Coenzyme A + TG(20:3(8Z,11Z,14Z)/18:3(6Z,9Z,12Z)/22:2(13Z,16Z)); catalysed by Diacylglycerol O-acyltransferase 1 (DGAT1)

Linked pathways:
Glycolysis via Dihydroxyacetone phosphate

References:
PMID 18238778, PMID 21873652, PMID 16214399, PMID 8944226, PMID 24549054, PMID 7772607, PMID 14702039, PMID 17974005